# De Novo Triacylglycerol Biosynthesis TG(19:0/a-21:0/21:0) (SMP0033456, PW034358)

Organism: Homo sapiens
Category: Metabolite Pathway / Metabolic

## Description
A triglyceride (TG, triacylglycerol, TAG, or triacylglyceride) is an ester derived from glycerol and three fatty acids. Triglycerides are the main constituents of body fat in humans and other animals, as well as vegetable fat. They are also present in the blood to enable the bidirectional transference of adipose fat and blood glucose from the liver, and are a major component of human skin oils. (Wikipedia) De novo biosynthesis of triglycerides is also known as the phosphatidic acid pathway, and it is mainly associated with the liver and adipose tissue. All membrane-localized enzymes are coloured dark green in the image. First, dihydroxyacetone phosphate (or glycerone phosphate) from glycolysis is used by the cytosolic enzyme glycerol-3-phosphate dehydrogenase [NAD(+)] to synthesize sn-glycerol 3-phosphate. Second, the mitochondrial outer membrane enzyme glycerol-3-phosphate acyltransferase esterifies an acyl-group to the sn-1 position of sn-glycerol 3-phosphate to form 1-acyl-sn-glycerol 3-phosphate (lysophosphatidic acid or LPA). The next three steps are localized to the endoplasmic reticulum membrane. The enzyme 1-acyl-sn-glycerol-3-phosphate acyltransferase converts LPA into phosphatidic acid (1,2-diacyl-sn-glycerol 3-phosphate) by esterifying an acyl-group to the sn-2 position of the glycerol backbone. Next, magnesium-dependent phosphatidate phosphatase catalyzes the conversion of phosphatidic acid into diacylglycerol. Last, the enzyme diacylglycerol O-acyltransferase synthesizes triacylglycerol from diacylglycerol and a fatty acyl-CoA.

## Steps
1. NADH + Dihydroxyacetone phosphate + Hydrogen Ion => NAD + Glycerol 3-phosphate; catalyst: Glycerol-3-phosphate dehydrogenase [NAD(+)], cytoplasmic (GPD1)
2. Nonadecanoyl-CoA + Glycerol 3-phosphate => Coenzyme A + LPA(19:0/0:0); catalyst: Glycerol-3-phosphate acyltransferase 1, mitochondrial (GPAM)
3. Anteisoheneicosanoyl-CoA + LPA(19:0/0:0) => Coenzyme A + PA(19:0/a-21:0); catalyst: 1-acyl-sn-glycerol-3-phosphate acyltransferase alpha (AGPAT1)
4. Water + PA(19:0/a-21:0) => DG(19:0/a-21:0/0:0) + Phosphate; catalyst: Phosphatidate phosphatase LPIN1 (LPIN1)
5. DG(19:0/a-21:0/0:0) + Heneicosanoyl-CoA => Coenzyme A + TG(19:0/a-21:0/21:0); catalyst: Diacylglycerol O-acyltransferase 1 (DGAT1)

## Linked pathways
Glycolysis via Dihydroxyacetone phosphate

## Proteins
Glycerol-3-phosphate acyltransferase 1, mitochondrial (GPAM, Q9HCL2); Glycerol-3-phosphate dehydrogenase [NAD(+)], cytoplasmic (GPD1, P21695); 1-acyl-sn-glycerol-3-phosphate acyltransferase alpha (AGPAT1, Q99943); Diacylglycerol O-acyltransferase 1 (DGAT1, O75907); Phosphatidate phosphatase LPIN1 (LPIN1, Q14693)

## Metabolites
Anteisoheneicosanoyl-CoA; Coenzyme A; DG(19:0/a-21:0/0:0); Dihydroxyacetone phosphate; Glycerol 3-phosphate; Heneicosanoyl-CoA; Hydrogen Ion; LPA(19:0/0:0); NAD; NADH; Nonadecanoyl-CoA; PA(19:0/a-21:0); Phosphate; TG(19:0/a-21:0/21:0); Water

## References
PMID 18238778, PMID 21873652, PMID 16214399, PMID 8944226, PMID 24549054, PMID 7772607, PMID 14702039, PMID 17974005